Histidine metabolism - Klebsiella pneumoniae subsp. pneumoniae KPR0928
KEGG pathway kpq00340
Organism: Klebsiella pneumoniae subsp. pneumoniae KPR0928 (Prokaryotes > Bacteria > Enterobacteria > Klebsiella)
Genes are placed on KEGG's reference pathway by orthology. The organism may not use every step.
Class: Metabolism > Amino acid metabolism

## Histidine biosynthesis, PRPP => histidine (module M00026, complete in this genome)
Step 1: 5-Phospho-alpha-D-ribose 1-diphosphate <=> 1-(5-Phospho-D-ribosyl)-ATP. 1-(5-Phospho-D-ribosyl)-ATP + Diphosphate <=> ATP + 5-Phospho-alpha-D-ribose 1-diphosphate (R01071, EC 2.4.2.17). Catalysed by ATP phosphoribosyltransferase: hisG (KPR0928_17300).
Step 2: 1-(5-Phospho-D-ribosyl)-ATP => Phosphoribosyl-AMP. 1-(5-Phospho-D-ribosyl)-ATP + H2O <=> Phosphoribosyl-AMP + Diphosphate (R04035, EC 3.6.1.31). Catalysed by phosphoribosyl-AMP cyclohydrolase / phosphoribosyl-ATP pyrophosphohydrolase: KPR0928_17335.
Step 3: Phosphoribosyl-AMP => 5-(5-Phospho-D-ribosylaminoformimino)-1-(5-phosphoribosyl)-imidazole-4-carboxamide. Phosphoribosyl-AMP + H2O <=> 5-(5-Phospho-D-ribosylaminoformimino)-1-(5-phosphoribosyl)-imidazole-4-carboxamide (R04037, EC 3.5.4.19). Catalysed by phosphoribosyl-AMP cyclohydrolase / phosphoribosyl-ATP pyrophosphohydrolase: KPR0928_17335.
Step 4: 5-(5-Phospho-D-ribosylaminoformimino)-1-(5-phosphoribosyl)-imidazole-4-carboxamide <=> N-(5'-Phospho-D-1'-ribulosylformimino)-5-amino-1-(5''-phospho-D-ribosyl)-4-imidazolecarboxamide (R04640, EC 5.3.1.16). Catalysed by phosphoribosylformimino-5-aminoimidazole carboxamide ribotide isomerase: KPR0928_17325.
Step 5: N-(5'-Phospho-D-1'-ribulosylformimino)-5-amino-1-(5''-phospho-D-ribosyl)-4-imidazolecarboxamide => D-erythro-1-(Imidazol-4-yl)glycerol 3-phosphate. N-(5'-Phospho-D-1'-ribulosylformimino)-5-amino-1-(5''-phospho-D-ribosyl)-4-imidazolecarboxamide + L-Glutamine <=> D-erythro-1-(Imidazol-4-yl)glycerol 3-phosphate + 1-(5'-Phosphoribosyl)-5-amino-4-imidazolecarboxamide + L-Glutamate (R04558, EC 4.3.2.10). Catalysed by imidazole glycerol-phosphate synthase subunit HisF: KPR0928_17330; imidazole glycerol-phosphate synthase subunit HisH: hisH (KPR0928_17320).
Step 6: D-erythro-1-(Imidazol-4-yl)glycerol 3-phosphate => 3-(Imidazol-4-yl)-2-oxopropyl phosphate. D-erythro-1-(Imidazol-4-yl)glycerol 3-phosphate <=> 3-(Imidazol-4-yl)-2-oxopropyl phosphate + H2O (R03457, EC 4.2.1.19). Catalysed by imidazoleglycerol-phosphate dehydratase / histidinol-phosphatase: KPR0928_17315.
Step 7: 3-(Imidazol-4-yl)-2-oxopropyl phosphate <=> L-Histidinol phosphate. L-Histidinol phosphate + 2-Oxoglutarate <=> 3-(Imidazol-4-yl)-2-oxopropyl phosphate + L-Glutamate (R03243, EC 2.6.1.9). Catalysed by histidinol-phosphate aminotransferase: KPR0928_17310.
Step 8: L-Histidinol phosphate => L-Histidinol. L-Histidinol phosphate + H2O <=> L-Histidinol + Orthophosphate (R03013, EC 3.1.3.15). Catalysed by imidazoleglycerol-phosphate dehydratase / histidinol-phosphatase: KPR0928_17315.
Step 9: L-Histidinol => L-Histidinal. L-Histidinol + NAD+ <=> L-Histidinal + NADH + H+ (R03012, EC 1.1.1.23). Catalysed by histidinol dehydrogenase: hisD (KPR0928_17305).
Step 10: L-Histidinal => L-Histidine. L-Histidinal + H2O + NAD+ <=> L-Histidine + NADH + H+ (R01163, EC 1.1.1.23). Catalysed by histidinol dehydrogenase: hisD.

## Histidine degradation, histidine => N-formiminoglutamate => glutamate (module M00045, complete in this genome)
Step 1: L-Histidine => Urocanate. L-Histidine <=> Urocanate + Ammonia (R01168, EC 4.3.1.3). Catalysed by histidine ammonia-lyase: KPR0928_08035.
Step 2: Urocanate => 4-Imidazolone-5-propanoate. 4-Imidazolone-5-propanoate <=> Urocanate + H2O (R02914, EC 4.2.1.49). Catalysed by urocanate hydratase: KPR0928_08030.
Step 3: 4-Imidazolone-5-propanoate => N-Formimino-L-glutamate. 4-Imidazolone-5-propanoate + H2O <=> N-Formimino-L-glutamate (R02288, EC 3.5.2.7). Catalysed by imidazolonepropionase: KPR0928_08015.
Step 4: N-Formimino-L-glutamate => N-Formyl-L-glutamate. Reaction R02286. No gene is listed for this step.
Step 5: N-Formyl-L-glutamate => L-Glutamate. Reaction R00525. No gene is listed for this step.
  Alternative to steps 4-5: N-Formimino-L-glutamate => L-Glutamate. N-Formimino-L-glutamate + H2O <=> L-Glutamate + Formamide (R02285, EC 3.5.3.8). Catalysed by formiminoglutamase: KPR0928_08020.

## Further reactions
  L-Glutamate + L-Cysteine => gamma-L-Glutamyl-L-cysteine. ATP + L-Glutamate + L-Cysteine <=> ADP + Orthophosphate + gamma-L-Glutamyl-L-cysteine (R00894, EC 6.3.2.2). Catalysed by glutamate---cysteine ligase: KPR0928_19870.

## Modules complete in this genome
  Histidine biosynthesis, PRPP => histidine (M00026)
  Histidine degradation, histidine => N-formiminoglutamate => glutamate (M00045)
